One subsystem of Lactobacillus paracasei subsp. paracasei Lpp221 (Tjmoutinho/Lactobacillus), a genome-scale metabolic model of Lacticaseibacillus paracasei subsp. paracasei Lpp221: 3 reactions and 2 genes.
The model file names no subsystems; reactions are grouped by the subsystem or pathway that their identifiers have in BiGG, VMH, KEGG or MetaCyc, so a group may be only a fragment of its pathway.

- ATP + Riboflavin <-> ADP + FMN + H+ in the cytosol. ATP:riboflavin 5'-phosphotransferase (EC 2.7.1.26), encoded by 1256209_._3_._peg_._2107 and 1256209_._3_._peg_._2107.
- ATP + FMN -> PPi + FAD in the cytosol. ATP:FMN adenylyltransferase (EC 2.7.7.2), encoded by 1256209_._3_._peg_._2107 and 1256209_._3_._peg_._2107.
- H2O + H+ + 2,5-Diamino-6-(5'-phosphoribosylamino)-4-pyrimidineone -> NH3 + 5-Amino-6--5-phosphoribosylaminouracil in the cytosol. 2,5-Diamino-6-hydroxy-4-(5-phosphoribosylamino)-pyrimidine 2-aminohydrolase (EC 3.5.4.26), encoded by 1256209_._3_._peg_._954.

Genes: 1256209_._3_._peg_._2107, 1256209_._3_._peg_._954

Subsystem: Riboflavin metabolism